ecoli (jotech/gapseq): folate polyglutamylation
Organism: an organism or community that the file does not name
7 reactions and 2 genes.

reaction | equation | compartment | EC | gene rule | PMID
7,8-dihydropteroate:L-glutamate ligase (ADP-forming) | ATP + L-Glutamate + Dihydropteroate → Phosphate + H+ + ADP + Dihydrofolate | cytosol | 6.3.2.12 | NP_416818.1 | -
Tetrahydrofolate:L-glutamate gamma-ligase (ADP-forming) | ATP + L-Glutamate + Tetrahydrofolate → Phosphate + H+ + ADP + THF-L-glutamate | cytosol | 6.3.2.17 | NP_416818.1 | -
Formate:tetrahydrofolate ligase (ADP-forming) | ATP + Formate + Tetrahydrofolate → Phosphate + ADP + 10-Formyltetrahydrofolate | cytosol | 6.3.4.3 | - | -
10-Formyltetrahydrofolate:L-glutamate ligase (ADP-forming) | ATP + L-Glutamate + 10-Formyltetrahydrofolate → Phosphate + H+ + ADP + 10-Formyl-THF-L-glutamate | cytosol | 6.3.2.12 | NP_416818.1 | -
10-Formyltetrahydrofolyl L-glutamate:L-glutamate gamma-ligase (ADP-forming) | ATP + L-Glutamate + 10-Formyl-THF-L-glutamate → Phosphate + H+ + ADP + 10-Formyl-THF-polyglutamate | cytosol | 6.3.2.17 | NP_416818.1 | -
5,10-Methylenetetrahydrofolate:glycine hydroxymethyltransferase | H2O + Glycine + 5-10-Methylenetetrahydrofolate ⇌ L-Serine + Tetrahydrofolate | cytosol | 2.1.2.1 | NP_417046.1 | -
5,10-methylenetetrahydromethanopterin:glycine hydroxymethyltransferase | L-Serine + H4MPT → H2O + Glycine + 5,10-Methylenetetrahydromethanopterin | cytosol | 2.1.2.1 | NP_417046.1 | - Closed in the default model.

Genes: NP_416818.1, NP_417046.1